A KEGG organism pathway
Organism: Bifidobacterium animalis subsp. lactis DSM 10140 (Prokaryotes > Bacteria > Actinomycetota > Bifidobacterium)
Genes are placed on KEGG's reference pathway by orthology. The organism may not use every step.

## Reaction sequence 1 (genes listed for only part of it)
1) D-Glyceraldehyde 3-phosphate + Pyruvate <=> 1-Deoxy-D-xylulose 5-phosphate. Pyruvate + D-Glyceraldehyde 3-phosphate <=> 1-Deoxy-D-xylulose 5-phosphate + CO2 (R05636, EC 2.2.1.7). Catalysed by 1-deoxy-D-xylulose-5-phosphate synthase: Balat_0588.
2) 1-Deoxy-D-xylulose 5-phosphate => 2-C-Methyl-D-erythritol 4-phosphate. 2-C-Methyl-D-erythritol 4-phosphate + NADP+ <=> 1-Deoxy-D-xylulose 5-phosphate + NADPH + H+ (R05688, EC 1.1.1.267). Catalysed by 1-deoxy-D-xylulose-5-phosphate reductoisomerase: Balat_1250.
3) 2-C-Methyl-D-erythritol 4-phosphate => 4-(Cytidine 5'-diphospho)-2-C-methyl-D-erythritol. 2-C-Methyl-D-erythritol 4-phosphate + CTP <=> 4-(Cytidine 5'-diphospho)-2-C-methyl-D-erythritol + Diphosphate (R05633, EC 2.7.7.60). Catalysed by 2-C-methyl-D-erythritol 4-phosphate cytidylyltransferase: Balat_0333.
4) 4-(Cytidine 5'-diphospho)-2-C-methyl-D-erythritol => 2-Phospho-4-(cytidine 5'-diphospho)-2-C-methyl-D-erythritol. 4-(Cytidine 5'-diphospho)-2-C-methyl-D-erythritol + ATP <=> 2-Phospho-4-(cytidine 5'-diphospho)-2-C-methyl-D-erythritol + ADP (R05634, EC 2.7.1.148). Catalysed by 4-diphosphocytidyl-2-C-methyl-D-erythritol kinase: Balat_1617.
5) 2-Phospho-4-(cytidine 5'-diphospho)-2-C-methyl-D-erythritol => 2-C-Methyl-D-erythritol 2,4-cyclodiphosphate. 2-Phospho-4-(cytidine 5'-diphospho)-2-C-methyl-D-erythritol <=> 2-C-Methyl-D-erythritol 2,4-cyclodiphosphate + CMP (R05637, EC 4.6.1.12). Catalysed by 2-C-methyl-D-erythritol 2,4-cyclodiphosphate synthase: Balat_0993.
6) 2-C-Methyl-D-erythritol 2,4-cyclodiphosphate => 1-Hydroxy-2-methyl-2-butenyl 4-diphosphate. 2-C-Methyl-D-erythritol 2,4-cyclodiphosphate + 2 Reduced ferredoxin <=> 1-Hydroxy-2-methyl-2-butenyl 4-diphosphate + H2O + 2 Oxidized ferredoxin (R08689, EC 1.17.7.1). Catalysed by (E)-4-hydroxy-3-methylbut-2-enyl-diphosphate synthase: ispG (Balat_1249). Alternatively: 1-Hydroxy-2-methyl-2-butenyl 4-diphosphate + H2O + Oxidized flavodoxin <=> 2-C-Methyl-D-erythritol 2,4-cyclodiphosphate + Reduced flavodoxin (R10859, EC 1.17.7.3). Catalysed by (E)-4-hydroxy-3-methylbut-2-enyl-diphosphate synthase: ispG.
7) 1-Hydroxy-2-methyl-2-butenyl 4-diphosphate => Isopentenyl diphosphate. 1-Hydroxy-2-methyl-2-butenyl 4-diphosphate + 2 Reduced ferredoxin + 2 H+ <=> Isopentenyl diphosphate + 2 Oxidized ferredoxin + H2O (R05884, EC 1.17.7.4). Catalysed by 4-hydroxy-3-methylbut-2-en-1-yl diphosphate reductase: Balat_1164.
8) Isopentenyl diphosphate <=> Dimethylallyl diphosphate. Reaction R01123. No gene is listed for this step.

## Reaction sequence 2
1) Dimethylallyl diphosphate + Isopentenyl diphosphate => Geranyl diphosphate. Dimethylallyl diphosphate + Isopentenyl diphosphate <=> Diphosphate + Geranyl diphosphate (R01658, EC 2.5.1.1). Catalysed by geranylgeranyl diphosphate synthase, type I: Balat_1105.
2) Geranyl diphosphate + Isopentenyl diphosphate => trans,trans-Farnesyl diphosphate. Geranyl diphosphate + Isopentenyl diphosphate <=> Diphosphate + trans,trans-Farnesyl diphosphate (R02003, EC 2.5.1.10). Catalysed by geranylgeranyl diphosphate synthase, type I: Balat_1105.
3) trans,trans-Farnesyl diphosphate + Isopentenyl diphosphate => Geranylgeranyl diphosphate. trans,trans-Farnesyl diphosphate + Isopentenyl diphosphate <=> Diphosphate + Geranylgeranyl diphosphate (R02061, EC 2.5.1.29). Catalysed by geranylgeranyl diphosphate synthase, type I: Balat_1105.

## Further reactions
* 1-Hydroxy-2-methyl-2-butenyl 4-diphosphate => Dimethylallyl diphosphate. Dimethylallyl diphosphate + 2 Oxidized ferredoxin + H2O <=> 1-Hydroxy-2-methyl-2-butenyl 4-diphosphate + 2 Reduced ferredoxin + 2 H+ (R08210, EC 1.17.7.4). Catalysed by 4-hydroxy-3-methylbut-2-en-1-yl diphosphate reductase: Balat_1164.
* trans,trans-Farnesyl diphosphate => di-trans,poly-cis-Undecaprenyl diphosphate. trans,trans-Farnesyl diphosphate + 8 Isopentenyl diphosphate <=> di-trans,poly-cis-Undecaprenyl diphosphate + 8 Diphosphate (R06447, EC 2.5.1.31). Catalysed by undecaprenyl diphosphate synthase: Balat_1246.

Name of this pathway: Terpenoid backbone biosynthesis - Bifidobacterium animalis subsp. lactis DSM 10140
KEGG pathway blt00900
Class: Metabolism > Metabolism of terpenoids and polyketides

Terpenoids, also known as isoprenoids, are a large class of natural products consisting of isoprene (C5) units. There are two biosynthetic pathways, the mevalonate pathway and the non-mevalonate pathway or the MEP/DOXP pathway, for the terpenoid building blocks: isopentenyl diphosphate (IPP) and dimethylallyl diphosphate (DMAPP). The action of prenyltransferases then generates higher-order building blocks: geranyl diphosphate (GPP), farsenyl diphosphate (FPP), and geranylgeranyl diphosphate (GGPP), which are the precursors of monoterpenoids (C10), sesquiterpenoids (C15), and diterpenoids (C20), respectively. Condensation of these building blocks gives rise to the precursors of sterols (C30) and carotenoids (C40). The MEP/DOXP pathway is absent in higher animals and fungi, but in green plants the MEP/DOXP and mevalonate pathways co-exist in separate cellular compartments. The MEP/DOXP pathway, operating in the plastids, is responsible for the formation of essential oil monoterpenes and linalyl acetate, some sesquiterpenes, diterpenes, and carotenoids and phytol. The mevalonate pathway, operating in the cytosol, gives rise to triterpenes, sterols, and most sesquiterpenes.
